Glycerophospholipid metabolism in Bacillus subtilis subsp subtilis str SMY (part 2 of 2)
Subsystem of AGORA2 Bacillus subtilis subsp subtilis str SMY, a genome-scale metabolic model of Bacillus subtilis subsp subtilis str SMY, version 2.01. It holds 180 reactions and 29 genes.

reaction | equation | compartment | EC | gene rule | PMID
isotetradecanoyl-glycerol-3-phosphate O-acyltransferase | Glycerol 3-phosphate + H+ + fa1coa,Iso-C14:0 CoA Isotetradecanoyl-CoA -> 1-isotetradecanoyl-sn-glycerol 3-phosphate (12-methyl-tridecanoyl, iso-C14) + CoA | cytosol | 2.3.1.15 | SMY_RS09985 and SMY_RS08825 | -
isotetradecanoyl-1-acylglycerol-3-phosphate O-acyltransferase | 1-isotetradecanoyl-sn-glycerol 3-phosphate (12-methyl-tridecanoyl, iso-C14) + fa1coa,Iso-C14:0 CoA Isotetradecanoyl-CoA -> CoA + H+ + 1,2-diisotetradecanoyl-sn-glycerol 3-phosphate (12-methyl-tridecanoyl, iso-C14) | cytosol | 2.3.1.51 | SMY_RS05410 | -
isotetradecanoyl-phosphatidate cytidylyltransferase | CTP + H+ + 1,2-diisotetradecanoyl-sn-glycerol 3-phosphate (12-methyl-tridecanoyl, iso-C14) -> CDP-1,2-diisotetradecanoylglycerol (12-methyl-tridecanoyl, iso-C14) + Diphosphate | cytosol | 2.7.7.41 | SMY_RS09165 | -
isotetradecanoyl-CDPdiacylglycerolsn-glycerol-3-phosphate 3-phosphatidyltransferase | CDP-1,2-diisotetradecanoylglycerol (12-methyl-tridecanoyl, iso-C14) + Glycerol 3-phosphate -> CMP + H+ + Phosphatidylglycerophosphate (12-methyltridecanoyl, iso-C14) | cytosol | 2.7.8.5 | SMY_RS09350 | -
isotetradecanoyl-CDPdiacylglycerol-serine O-phosphatidyltransferase | CDP-1,2-diisotetradecanoylglycerol (12-methyl-tridecanoyl, iso-C14) + L-serine -> CMP + H+ + Phosphatidylserine (12-methyl-tridecanoyl, iso-C14) | cytosol | 2.7.8.8 | SMY_RS01400 | -
isotetradecanoyl-phosphatidylserine decarboxylase | H+ + Phosphatidylserine (12-methyl-tridecanoyl, iso-C14) -> CO2 + Phosphatidylethanolamine (12-methyl-tridecanoyl, iso-C14) | cytosol | 4.1.1.65 | SMY_RS01410 | -
isopentadecanoyl-glycerol-3-phosphate O-acyltransferase | Glycerol 3-phosphate + H+ + fa3coa,Iso-C15:0 CoA Isopentadecanoyl-CoA -> 1-isopentadecanoyl-sn-glycerol 3-phosphate (13-methyl-tetradecanoyl, iso-C15) + CoA | cytosol | 2.3.1.15 | SMY_RS09985 and SMY_RS08825 | -
isopentadecanoyl-1-acylglycerol-3-phosphate O-acyltransferase | 1-isopentadecanoyl-sn-glycerol 3-phosphate (13-methyl-tetradecanoyl, iso-C15) + fa3coa,Iso-C15:0 CoA Isopentadecanoyl-CoA -> CoA + H+ + 1,2-diisopentadecanoyl-sn-glycerol 3-phosphate (13-methyl-tetradecanoyl, iso-C15) | cytosol | 2.3.1.51 | SMY_RS05410 | -
isopentadecanoyl-phosphatidate cytidylyltransferase | CTP + H+ + 1,2-diisopentadecanoyl-sn-glycerol 3-phosphate (13-methyl-tetradecanoyl, iso-C15) -> CDP-1,2-diisopentadecanoylglycerol (13-methyl-tetradecanoyl, iso-C15) + Diphosphate | cytosol | 2.7.7.41 | SMY_RS09165 | -
isopentadecanoyl-CDPdiacylglycerolsn-glycerol-3-phosphate 3-phosphatidyltransferase | CDP-1,2-diisopentadecanoylglycerol (13-methyl-tetradecanoyl, iso-C15) + Glycerol 3-phosphate -> CMP + H+ + Phosphatidylglycerophosphate (13-methyltetradecanoyl, iso-C15) | cytosol | 2.7.8.5 | SMY_RS09350 | -
isopentadecanoyl-CDPdiacylglycerol-serine O-phosphatidyltransferase | CDP-1,2-diisopentadecanoylglycerol (13-methyl-tetradecanoyl, iso-C15) + L-serine -> CMP + H+ + Phosphatidylserine (13-methyl-tetradecanoyl, iso-C15) | cytosol | 2.7.8.8 | SMY_RS01400 | -
isopentadecanoyl-phosphatidylserine decarboxylase | H+ + Phosphatidylserine (13-methyl-tetradecanoyl, iso-C15) -> CO2 + Phosphatidylethanolamine (13-methyl-tetradecanoyl, iso-C15) | cytosol | 4.1.1.65 | SMY_RS01410 | -
isohexadecanoyl-glycerol-3-phosphate O-acyltransferase | Glycerol 3-phosphate + H+ + fa6coa,Iso-C16:0 CoA Isohexadecanoyl-CoA -> 1-isohexadecanoyl-sn-glycerol 3-phosphate (14-methyl-pentadecanoyl, iso-C16) + CoA | cytosol | 2.3.1.15 | SMY_RS08825 and SMY_RS09985 | -
isohexadecanoyl-1-acylglycerol-3-phosphate O-acyltransferase | 1-isohexadecanoyl-sn-glycerol 3-phosphate (14-methyl-pentadecanoyl, iso-C16) + fa6coa,Iso-C16:0 CoA Isohexadecanoyl-CoA -> CoA + H+ + 1,2-diisohexadecanoyl-sn-glycerol 3-phosphate (14-methyl-pentadecanoyl, iso-C16) | cytosol | 2.3.1.51 | SMY_RS05410 | -
isohexadecanoyl-phosphatidate cytidylyltransferase | CTP + H+ + 1,2-diisohexadecanoyl-sn-glycerol 3-phosphate (14-methyl-pentadecanoyl, iso-C16) -> CDP-1,2-diisohexadecanoylglycerol (14-methyl-pentadecanoyl, iso-C16) + Diphosphate | cytosol | 2.7.7.41 | SMY_RS09165 | -
isohexadecanoyl-CDPdiacylglycerolsn-glycerol-3-phosphate 3-phosphatidyltransferase | CDP-1,2-diisohexadecanoylglycerol (14-methyl-pentadecanoyl, iso-C16) + Glycerol 3-phosphate -> CMP + H+ + Phosphatidylglycerophosphate (14-methylpentadecanoyl, iso-C16) | cytosol | 2.7.8.5 | SMY_RS09350 | -
isohexadecanoyl-CDPdiacylglycerol-serine O-phosphatidyltransferase | CDP-1,2-diisohexadecanoylglycerol (14-methyl-pentadecanoyl, iso-C16) + L-serine -> CMP + H+ + Phosphatidylserine (14-methyl-pentadecanoyl, iso-C16) | cytosol | 2.7.8.8 | SMY_RS01400 | -
isohexadecanoyl-phosphatidylserine decarboxylase | H+ + Phosphatidylserine (14-methyl-pentadecanoyl, iso-C16) -> CO2 + Phosphatidylethanolamine (14-methyl-pentadecanoyl, iso-C16) | cytosol | 4.1.1.65 | SMY_RS01410 | -
isoheptadecanoyl-glycerol-3-phosphate O-acyltransferase | Glycerol 3-phosphate + fa11coa, Iso-C17:0 CoA Isoheptadecanoyl-CoA -> 1-isoheptadecanoyl-sn-glycerol 3-phosphate (15-methyl-hexadecanoyl, iso-C17) + CoA | cytosol | 2.3.1.15 | SMY_RS09985 and SMY_RS08825 | -
isoheptadecanoyl-1-acylglycerol-3-phosphate O-acyltransferase | 1-isoheptadecanoyl-sn-glycerol 3-phosphate (15-methyl-hexadecanoyl, iso-C17) + fa11coa, Iso-C17:0 CoA Isoheptadecanoyl-CoA -> CoA + 1,2-diisoheptadecanoyl-sn-glycerol 3-phosphate (15-methyl-hexadecanoyl, iso-C17) | cytosol | 2.3.1.51 | SMY_RS05410 | -
isoheptadecanoyl-phosphatidate cytidylyltransferase | CTP + H+ + 1,2-diisoheptadecanoyl-sn-glycerol 3-phosphate (15-methyl-hexadecanoyl, iso-C17) -> CDP-1,2-diisoheptadecanoylglycerol (15-methyl-hexadecanoyl, iso-C17) + Diphosphate | cytosol | 2.7.7.41 | SMY_RS09165 | -
isoheptadecanoyl-CDPdiacylglycerolsn-glycerol-3-phosphate 3-phosphatidyltransferase | CDP-1,2-diisoheptadecanoylglycerol (15-methyl-hexadecanoyl, iso-C17) + Glycerol 3-phosphate -> CMP + H+ + Phosphatidylglycerophosphate (15-methyl-hexadecanoyl, iso-C17) | cytosol | 2.7.8.5 | SMY_RS09350 | -
isoheptadecanoyl-Phosphatidylglycerophosphate phosphohydrolase | H2O + Phosphatidylglycerophosphate (15-methyl-hexadecanoyl, iso-C17) -> Phosphatidylglycerol (15-methyl-hexadecanoyl, iso-C17) + phosphate | cytosol | 3.1.3.27 | - | -
isoheptadecanoyl-CDPdiacylglycerol-serine O-phosphatidyltransferase | CDP-1,2-diisoheptadecanoylglycerol (15-methyl-hexadecanoyl, iso-C17) + L-serine -> CMP + H+ + Phosphatidylserine (15-methyl-hexadecanoyl, iso-C17) | cytosol | 2.7.8.8 | SMY_RS01400 | -
isoheptadecanoyl-phosphatidylserine decarboxylase | H+ + Phosphatidylserine (15-methyl-hexadecanoyl, iso-C17) -> CO2 + Phosphatidylethanolamine (15-methyl-hexadecanoyl, iso-C17) | cytosol | 4.1.1.65 | SMY_RS01410 | -
isoheptadecanoyl-phosphatidic acid phosphatase | H2O + 1,2-diisoheptadecanoyl-sn-glycerol 3-phosphate (15-methyl-hexadecanoyl, iso-C17) -> 1,2-Diisoheptadecanoyl-sn-glycerol + phosphate | cytosol | 3.1.3.4 | - | -
isoheptadecanoyl-Diacylglycerol kinase | 1,2-Diisoheptadecanoyl-sn-glycerol + ATP -> ADP + H+ + 1,2-diisoheptadecanoyl-sn-glycerol 3-phosphate (15-methyl-hexadecanoyl, iso-C17) | cytosol | 2.7.1.107 | SMY_RS13845 | -
glycerol-3-phosphate cytidylyltransferase | CTP + Glycerol 3-phosphate + H+ -> CDPglycerol + Diphosphate | cytosol | 2.7.7.39 | SMY_RS23665 or SMY_RS19420 | -
Glycerol-3-Phosphate Dehydrogenase (NAD) | Glycerol 3-phosphate + NAD+ <-> Dihydroxyacetone phosphate + H+ + NADH | cytosol | 1.1.1.94 | SMY_RS12540 | -
Alkaline Phosphatase | Dihydroxyacetone phosphate + H2O -> glycerone + phosphate | cytosol | 3.1.3.1 | SMY_RS05345 or SMY_RS03300 | -
glycerol-3-phosphate dehydrogenase (NADP) | Glycerol 3-phosphate + NADP+ -> Dihydroxyacetone phosphate + H+ + NADPH | cytosol | 1.1.1.94 | SMY_RS12540 | -
glycerol-3-phosphate dehydrogenase (ubiquinone-8) | Glycerol 3-phosphate + Ubiquinone-8 -> Dihydroxyacetone phosphate + Ubiquinol-8 | cytosol | 1.1.99.5 | SMY_RS05290 | -
glycerol-3-phosphate dehydrogenase (menaquinone-8) | Glycerol 3-phosphate + Menaquinone 8 -> Dihydroxyacetone phosphate + Menaquinol 8 | cytosol | 1.1.99.5 | SMY_RS05290 | -
glycerol-3-phosphate dehydrogenase (demethylmenaquinone-8) | 2-Demethylmenaquinone 8 + Glycerol 3-phosphate -> 2-Demethylmenaquinol 8 + Dihydroxyacetone phosphate | cytosol | 1.1.99.5 | SMY_RS05290 | -
glycerol 3 phosphate dehydrogenase FAD irreversible | FAD + Glycerol 3-phosphate -> Dihydroxyacetone phosphate + FADH2 | cytosol | - | SMY_RS05290 | -
Phosphatidylserine syntase (n-C18:0) | CDP-1,2-dioctadecanoylglycerol + L-serine -> CMP + H+ + phosphatidylserine (dioctadecanoyl, n-C18:0) | cytosol | 2.7.8.8 | SMY_RS01400 | -
Phosphatidylserine decarboxylase (n-C18:0) | H+ + phosphatidylserine (dioctadecanoyl, n-C18:0) -> CO2 + phosphatidylethanolamine (dioctadecanoyl, n-C18:0) | cytosol | 4.1.1.65 | SMY_RS01410 | -
anteisopentadecanoyl-UDP-glucosyltransferase (monoglucosyl) | 1,2-Dianteisopentadecanoyl-sn-glycerol + UDPglucose <-> H+ + Monoglucosyl-1,2 dianteisopentadecanoylglycerol + UDP | cytosol | - | SMY_RS07480 or SMY_RS12065 | -
anteisopentadecanoyl-UDP-glucosyltransferase (diglucosyl) | Monoglucosyl-1,2 dianteisopentadecanoylglycerol + UDPglucose <-> Diglucosyl-1,2 dianteisopentadecanoylglycerol + H+ + UDP | cytosol | - | SMY_RS12065 or SMY_RS07480 | -
apolipoprotein N acyl transferase | Acetyl-CoA + H2O + 2,3,4,5-Tetrahydrodipicolinate <-> N Acetyl L 2 amino 6 oxopimelate + CoA | cytosol | 2.3.1.- | 535024.3.498.peg | -
6-carboxyhexanoate-CoA ligase | ATP + CoA + Pimelate -> AMP + Pimeloyl-CoA + Diphosphate | cytosol | 6.2.1.14 | - | -
diacylglycerol kinase (n-C12:0) | 1,2-Diacyl-sn-glycerol (didodecanoyl, n-C12:0) + ATP -> ADP + H+ + 1,2-didodecanoyl-sn-glycerol 3-phosphate | cytosol | 2.7.1.107 | SMY_RS13845 | -
diacylglycerol kinase (n-C14:0) | 1,2-Diacyl-sn-glycerol (ditetradecanoyl, n-C14:0) + ATP -> ADP + H+ + 1,2-ditetradecanoyl-sn-glycerol 3-phosphate | cytosol | 2.7.1.107 | SMY_RS13845 | -
diacylglycerol kinase (n-C14:1) | 1,2-Diacyl-sn-glycerol (ditetradec-7-enoyl, n-C14:1) + ATP -> ADP + H+ + 1,2-ditetradec-7-enoyl-sn-glycerol 3-phosphate | cytosol | 2.7.1.107 | SMY_RS13845 | -
diacylglycerol kinase (n-C16:0) | 1,2-Diacyl-sn-glycerol (dihexadecanoyl, n-C16:0) + ATP -> ADP + H+ + 1,2-dihexadecanoyl-sn-glycerol 3-phosphate | cytosol | 2.7.1.107 | SMY_RS13845 | -
diacylglycerol kinase (n-C16:1) | 1,2-Diacyl-sn-glycerol (dihexadec-9-enoyl, n-C16:1) + ATP -> ADP + H+ + 1,2-dihexadec-9-enoyl-sn-glycerol 3-phosphate | cytosol | 2.7.1.107 | SMY_RS13845 | -
diacylglycerol kinase (n-C18:0) | 1,2-Diacyl-sn-glycerol (dioctadecanoyl, n-C18:0) + ATP -> ADP + H+ + 1,2-dioctadecanoyl-sn-glycerol 3-phosphate | cytosol | 2.7.1.107 | SMY_RS13845 | -
diacylglycerol kinase (n-C18:1) | 1,2-Diacyl-sn-glycerol (dioctadec-11-enoyl, n-C18:1) + ATP -> ADP + H+ + 1,2-dioctadec-11-enoyl-sn-glycerol 3-phosphate | cytosol | 2.7.1.107 | SMY_RS13845 | -
Glycerophosphodiester Phosphodiesterase (Glycerophosphocholine) | sn-Glycero-3-phosphocholine + H2O -> Choline + Glycerol 3-phosphate + H+ | cytosol | 3.1.4.2, 3.1.4.46 | (SMY_RS13255 or SMY_RS05445) or SMY_RS01330 | -
anteisopentadecanoyl-Diacylglycerol kinase | 1,2-Dianteisopentadecanoyl-sn-glycerol + ATP -> ADP + H+ + 1,2-dianteisopentadecanoyl-sn-glycerol 3-phosphate (12-methyl-tetradecanoyl, anteiso-C15) | cytosol | 2.7.1.107 | SMY_RS13845 | -
isohexadecanoyl-Diacylglycerol kinase | 1,2-Diisohexadecanoyl-sn-glycerol + ATP -> ADP + H+ + 1,2-diisohexadecanoyl-sn-glycerol 3-phosphate (14-methyl-pentadecanoyl, iso-C16) | cytosol | 2.7.1.107 | SMY_RS13845 | -
isopentadecanoyl-Diacylglycerol kinase | 1,2-Diisopentadecanoyl-sn-glycerol + ATP -> ADP + H+ + 1,2-diisopentadecanoyl-sn-glycerol 3-phosphate (13-methyl-tetradecanoyl, iso-C15) | cytosol | 2.7.1.107 | SMY_RS13845 | -
isotetradecanoyl-Diacylglycerol kinase | 1,2-Diisotetradecanoyl-sn-glycerol + ATP -> ADP + H+ + 1,2-diisotetradecanoyl-sn-glycerol 3-phosphate (12-methyl-tridecanoyl, iso-C14) | cytosol | 2.7.1.107 | SMY_RS13845 | -
Lysophospholipase L1 (2-acylglycerophosphoethanolamine, n-C12:0) | 1-Acyl-sn-glycero-3-phosphoethanolamine (n-C12:0) + H2O -> laurate + sn-Glycero-3-phosphoethanolamine + H+ | cytosol | 3.1.1.5 | SMY_RS16565 | -
Glycerophosphodiester phosphodiesterase (Glycerophosphoethanolamine) | sn-Glycero-3-phosphoethanolamine + H2O -> Ethanolamine + Glycerol 3-phosphate + H+ | cytosol | 3.1.4.46 | (SMY_RS05445 or SMY_RS13255) or SMY_RS01330 | -
Lysophospholipase L1 (2-acylglycerophosphoethanolamine, n-C14:0) | 1-Acyl-sn-glycero-3-phosphoethanolamine (n-C14:0) + H2O -> sn-Glycero-3-phosphoethanolamine + H+ + tetradecanoate (n-C14:0) | cytosol | 3.1.1.5 | SMY_RS16565 | -
Lysophospholipase L1 (2-acylglycerophosphoethanolamine, n-C14:1) | 1-Acyl-sn-glycero-3-phosphoethanolamine (n-C14:1) + H2O -> sn-Glycero-3-phosphoethanolamine + H+ + tetradecenoate (n-C14:1) | cytosol | 3.1.1.5 | SMY_RS16565 | -
Lysophospholipase L1 (2-acylglycerophosphoethanolamine, n-C16:0) | 1-Acyl-sn-glycero-3-phosphoethanolamine (n-C16:0) + H2O -> sn-Glycero-3-phosphoethanolamine + H+ + Hexadecanoate (n-C16:0) | cytosol | 3.1.1.5 | SMY_RS16565 | -
Lysophospholipase L1 (2-acylglycerophosphoethanolamine, n-C16:1) | 1-Acyl-sn-glycero-3-phosphoethanolamine (n-C16:1) + H2O -> sn-Glycero-3-phosphoethanolamine + H+ + Hexadecenoate (n-C16:1) | cytosol | 3.1.1.5 | SMY_RS16565 | -
Lysophospholipase L1 (2-acylglycerophosphoethanolamine, n-C18:0) | 1-Acyl-sn-glycero-3-phosphoethanolamine (n-C18:0) + H2O -> sn-Glycero-3-phosphoethanolamine + H+ + octadecanoate (n-C18:0) | cytosol | 3.1.1.5 | SMY_RS16565 | -
Lysophospholipase L1 (2-acylglycerophosphoethanolamine, n-C18:1) | 1-Acyl-sn-glycero-3-phosphoethanolamine (n-C18:1) + H2O -> sn-Glycero-3-phosphoethanolamine + H+ + octadecenoate (n-C18:1) | cytosol | 3.1.1.5 | SMY_RS16565 | -
Lysophospholipase L1 (2-acylglycerophosphoglycerol, n-C12:0) | 1-Acyl-sn-glycero-3-phosphoglycerol (n-C12:0) + H2O -> laurate + Glycerophosphoglycerol + H+ | cytosol | 3.1.1.5 | SMY_RS16565 | -
Glycerophosphodiester phosphodiesterase (Glycerophosphoglycerol) | Glycerophosphoglycerol + H2O -> Glycerol 3-phosphate + Glycerol + H+ | cytosol | 3.1.4.46 | (SMY_RS13255 or SMY_RS05445) or SMY_RS01330 | -
Lysophospholipase L1 (2-acylglycerophosphoglycerol, n-C14:0) | 1-Acyl-sn-glycero-3-phosphoglycerol (n-C14:0) + H2O -> Glycerophosphoglycerol + H+ + tetradecanoate (n-C14:0) | cytosol | 3.1.1.5 | SMY_RS16565 | -
Lysophospholipase L1 (2-acylglycerophosphoglycerol, n-C14:1) | 1-Acyl-sn-glycero-3-phosphoglycerol (n-C14:1) + H2O -> Glycerophosphoglycerol + H+ + tetradecenoate (n-C14:1) | cytosol | 3.1.1.5 | SMY_RS16565 | -
Lysophospholipase L1 (2-acylglycerophosphoglycerol, n-C16:0) | 1-Acyl-sn-glycero-3-phosphoglycerol (n-C16:0) + H2O -> Glycerophosphoglycerol + H+ + Hexadecanoate (n-C16:0) | cytosol | 3.1.1.5 | SMY_RS16565 | -
Lysophospholipase L1 (2-acylglycerophosphoglycerol, n-C16:1) | 1-Acyl-sn-glycero-3-phosphoglycerol (n-C16:1) + H2O -> Glycerophosphoglycerol + H+ + Hexadecenoate (n-C16:1) | cytosol | 3.1.1.5 | SMY_RS16565 | -
Lysophospholipase L1 (2-acylglycerophosphoglycerol, n-C18:0) | 1-Acyl-sn-glycero-3-phosphoglycerol (n-C18:0) + H2O -> Glycerophosphoglycerol + H+ + octadecanoate (n-C18:0) | cytosol | 3.1.1.5 | SMY_RS16565 | -
Lysophospholipase L1 (2-acylglycerophosphoglycerol, n-C18:1) | 1-Acyl-sn-glycero-3-phosphoglycerol (n-C18:1) + H2O -> Glycerophosphoglycerol + H+ + octadecenoate (n-C18:1) | cytosol | 3.1.1.5 | SMY_RS16565 | -
Lysophospholipase L2 (2-acylglycerophosphotidate, n-C12:0) | 2-dodecanoyl-sn-glycerol 3-phosphate + H2O -> laurate + Glycerol 3-phosphate + 2 H+ | cytosol | 3.1.1.5 | SMY_RS16565 | -
Lysophospholipase L2 (2-acylglycerophosphotidate, n-C14:0) | 2-tetradecanoyl-sn-glycerol 3-phosphate + H2O -> Glycerol 3-phosphate + 2 H+ + tetradecanoate (n-C14:0) | cytosol | 3.1.1.5 | SMY_RS16565 | -
Lysophospholipase L2 (2-acylglycerophosphotidate, n-C14:1) | 2-tetradec-7-enoyl-sn-glycerol 3-phosphate + H2O -> Glycerol 3-phosphate + 2 H+ + tetradecenoate (n-C14:1) | cytosol | 3.1.1.5 | SMY_RS16565 | -
Lysophospholipase L2 (2-acylglycerophosphotidate, n-C16:0) | 2-hexadecanoyl-sn-glycerol 3-phosphate + H2O -> Glycerol 3-phosphate + 2 H+ + Hexadecanoate (n-C16:0) | cytosol | 3.1.1.5 | SMY_RS16565 | -
Lysophospholipase L2 (2-acylglycerophosphotidate, n-C16:1) | 2-hexadec-9-enoyl-sn-glycerol 3-phosphate + H2O -> Glycerol 3-phosphate + 2 H+ + Hexadecenoate (n-C16:1) | cytosol | 3.1.1.5 | SMY_RS16565 | -
Lysophospholipase L2 (2-acylglycerophosphotidate, n-C18:0) | 2-octadecanoyl-sn-glycerol 3-phosphate + H2O -> Glycerol 3-phosphate + 2 H+ + octadecanoate (n-C18:0) | cytosol | 3.1.1.5 | SMY_RS16565 | -
Lysophospholipase L2 (2-acylglycerophosphotidate, n-C18:1) | 2-octadec-11-enoyl-sn-glycerol 3-phosphate + H2O -> Glycerol 3-phosphate + 2 H+ + octadecenoate (n-C18:1) | cytosol | 3.1.1.5 | SMY_RS16565 | -
Lysophospholipase L2 (2-acylglycerophosphoethanolamine, n-C12:0) | 2-Acyl-sn-glycero-3-phosphoethanolamine (n-C12:0) + H2O -> laurate + sn-Glycero-3-phosphoethanolamine + H+ | cytosol | 3.1.1.5 | SMY_RS16565 | -
Lysophospholipase L2 (2-acylglycerophosphoethanolamine, n-C14:0) | 2-Acyl-sn-glycero-3-phosphoethanolamine (n-C14:0) + H2O -> sn-Glycero-3-phosphoethanolamine + H+ + tetradecanoate (n-C14:0) | cytosol | 3.1.1.5 | SMY_RS16565 | -
Lysophospholipase L2 (2-acylglycerophosphoethanolamine, n-C14:1) | 2-Acyl-sn-glycero-3-phosphoethanolamine (n-C14:1) + H2O -> sn-Glycero-3-phosphoethanolamine + H+ + tetradecenoate (n-C14:1) | cytosol | 3.1.1.5 | SMY_RS16565 | -
Lysophospholipase L2 (2-acylglycerophosphoethanolamine, n-C16:0) | 2-Acyl-sn-glycero-3-phosphoethanolamine (n-C16:0) + H2O -> sn-Glycero-3-phosphoethanolamine + H+ + Hexadecanoate (n-C16:0) | cytosol | 3.1.1.5 | SMY_RS16565 | -
Lysophospholipase L2 (2-acylglycerophosphoethanolamine, n-C16:1) | 2-Acyl-sn-glycero-3-phosphoethanolamine (n-C16:1) + H2O -> sn-Glycero-3-phosphoethanolamine + H+ + Hexadecenoate (n-C16:1) | cytosol | 3.1.1.5 | SMY_RS16565 | -
Lysophospholipase L2 (2-acylglycerophosphoethanolamine, n-C18:0) | 2-Acyl-sn-glycero-3-phosphoethanolamine (n-C18:0) + H2O -> sn-Glycero-3-phosphoethanolamine + H+ + octadecanoate (n-C18:0) | cytosol | 3.1.1.5 | SMY_RS16565 | -
Lysophospholipase L2 (2-acylglycerophosphoethanolamine, n-C18:1) | 2-Acyl-sn-glycero-3-phosphoethanolamine (n-C18:1) + H2O -> sn-Glycero-3-phosphoethanolamine + H+ + octadecenoate (n-C18:1) | cytosol | 3.1.1.5 | SMY_RS16565 | -
Lysophospholipase L2 (2-acylglycerophosphoglycerol, n-C12:0) | 2-Acyl-sn-glycero-3-phosphoglycerol (n-C12:0) + H2O -> laurate + Glycerophosphoglycerol + H+ | cytosol | 3.1.1.5 | SMY_RS16565 | -
Lysophospholipase L2 (2-acylglycerophosphoglycerol, n-C14:0) | 2-Acyl-sn-glycero-3-phosphoglycerol (n-C14:0) + H2O -> Glycerophosphoglycerol + H+ + tetradecanoate (n-C14:0) | cytosol | 3.1.1.5 | SMY_RS16565 | -
Lysophospholipase L2 (2-acylglycerophosphoglycerol, n-C14:1) | 2-Acyl-sn-glycero-3-phosphoglycerol (n-C14:1) + H2O -> Glycerophosphoglycerol + H+ + tetradecenoate (n-C14:1) | cytosol | 3.1.1.5 | SMY_RS16565 | -
Lysophospholipase L2 (2-acylglycerophosphoglycerol, n-C16:0) | 2-Acyl-sn-glycero-3-phosphoglycerol (n-C16:0) + H2O -> Glycerophosphoglycerol + H+ + Hexadecanoate (n-C16:0) | cytosol | 3.1.1.5 | SMY_RS16565 | -
Lysophospholipase L2 (2-acylglycerophosphoglycerol, n-C16:1) | 2-Acyl-sn-glycero-3-phosphoglycerol (n-C16:1) + H2O -> Glycerophosphoglycerol + H+ + Hexadecenoate (n-C16:1) | cytosol | 3.1.1.5 | SMY_RS16565 | -
Lysophospholipase L2 (2-acylglycerophosphoglycerol, n-C18:0) | 2-Acyl-sn-glycero-3-phosphoglycerol (n-C18:0) + H2O -> Glycerophosphoglycerol + H+ + octadecanoate (n-C18:0) | cytosol | 3.1.1.5 | SMY_RS16565 | -
Lysophospholipase L2 (2-acylglycerophosphoglycerol, n-C18:1) | 2-Acyl-sn-glycero-3-phosphoglycerol (n-C18:1) + H2O -> Glycerophosphoglycerol + H+ + octadecenoate (n-C18:1) | cytosol | 3.1.1.5 | SMY_RS16565 | -